Cardiolipin Biosynthesis CL(15:0/i-16:0/i-16:0/17:0) (PW281435)

Organism: Mus musculus
Category: Metabolic
Propagated by homology from PW206964

Description
Cardiolipin (CL) is an important component of the inner mitochondrial membrane where it constitutes about 20% of the total lipid composition. It is essential for the optimal function of numerous enzymes that are involved in mitochondrial energy metabolism (Wikipedia). Cardiolipin biosynthesis occurs mainly in the mitochondria, but there also exists an alternative synthesis route for CDP-diacylglycerol that takes place in the endoplasmic reticulum. This second route may supplement this pathway. All membrane-localized enzymes are coloured dark green in the image. First, dihydroxyacetone phosphate (or glycerone phosphate) from glycolysis is used by the cytosolic enzyme glycerol-3-phosphate dehydrogenase [NAD(+)] to synthesize sn-glycerol 3-phosphate. Second, the mitochondrial outer membrane enzyme glycerol-3-phosphate acyltransferase esterifies an acyl-group to the sn-1 position of sn-glycerol 3-phosphate to form 1-acyl-sn-glycerol 3-phosphate (lysophosphatidic acid or LPA). Third, the enzyme 1-acyl-sn-glycerol-3-phosphate acyltransferase converts LPA into phosphatidic acid (PA or 1,2-diacyl-sn-glycerol 3-phosphate) by esterifying an acyl-group to the sn-2 position of the glycerol backbone. PA is then transferred to the inner mitochondrial membrane to continue cardiolipin synthesis. Fourth, magnesium-dependent phosphatidate cytidylyltransferase catalyzes the conversion of PA into CDP-diacylglycerol. Fifth, CDP-diacylglycerol--glycerol-3-phosphate 3-phosphatidyltransferase synthesizes phosphatidylglycerophosphate (PGP). Sixth, phosphatidylglycerophosphatase and protein-tyrosine phosphatase dephosphorylates PGP to form phosphatidylglycerol (PG). Last, cardiolipin synthase catalyzes the synthesis of cardiolipin by transferring a phosphatidyl group from a second CDP-diacylglycerol to PG. It requires a divalent metal cation cofactor.

Proteins
Glycerol-3-phosphate dehydrogenase [NAD(+)], cytoplasmic (Gpd1, P13707); Glycerol-3-phosphate dehydrogenase [NAD(+)], cytoplasmic (Gpd1, Q5DTS5); 1-Acyl-sn-glycerol-3-phosphate acyltransferase epsilon (Agpat5, Q9D1E8); 1-acyl-sn-glycerol-3-phosphate acyltransferase epsilon (Agpat5, Q8CGN6); Phosphatidate cytidylyltransferase 2 (Cds2, Q99L43); Phosphatidate cytidylyltransferase 2 (Cds2, Q6NSU1); CDP-diacylglycerol--glycerol-3-phosphate 3-phosphatidyltransferase, mitochondrial (Pgs1, Q8BHF7); CDP-diacylglycerol--glycerol-3-phosphate 3-phosphatidyltransferase, mitochondrial (Pgs1, Q8R4R7); Phosphatidylglycerophosphatase and protein-tyrosine phosphatase 1 (Ptpmt1, Q66GT5); Phosphatidylglycerophosphatase and protein-tyrosine phosphatase 1 (Ptpmt1, Q9D622); Glycerol-3-phosphate acyltransferase; Cardiolipin synthase

Genes in the diagram
Gpam, Crls1

Metabolites
Coenzyme A; Cytidine monophosphate; Cytidine triphosphate; Dihydroxyacetone phosphate; Glycerol 3-phosphate; Hydrogen Ion; Isohexadecanoyl-CoA; LysoPA(15:0/0:0); NAD; NADH; Pentadecanoyl-CoA; PG(16:0/16:0); Phosphate; Pyrophosphate; Water

Reactions among these elements
1. Dihydroxyacetone phosphate + NADH => Glycerol 3-phosphate + NAD; catalyst: Glycerol-3-phosphate dehydrogenase [NAD(+)], cytoplasmic (Gpd1)
2. Pentadecanoyl-CoA + Glycerol 3-phosphate => Coenzyme A + LysoPA(15:0/0:0); catalyst: Glycerol-3-phosphate acyltransferase (Gpam), glycerol-3-phosphate acyltransferase